# Mismatch repair - Streptococcus pneumoniae 670-6B (serotype 6B)
KEGG pathway snb03430
Organism: Streptococcus pneumoniae 670-6B (serotype 6B) (Prokaryotes > Bacteria > Bacilli > Streptococcus)
Genes are placed on KEGG's reference pathway by orthology. The organism may not use every step.
Class: Genetic Information Processing > Replication and repair

## Genes
  mutS (SP670_2217): DNA mismatch repair protein MutS [K03555]
  SP670_0480: MutS2 family protein [K07456]
  SP670_0252: DNA mismatch repair protein MutL [K03572]
  SP670_1123: UvrD/REP helicase family protein [K03657; EC 5.6.2.4]
  pcrA (SP670_1251): ATP-dependent DNA helicase PcrA [K03657; EC 5.6.2.4]
  xseA (SP670_1069): exodeoxyribonuclease VII, large subunit [K03601; EC 3.1.11.6]
  xseB (SP670_1070): exodeoxyribonuclease VII, small subunit [K03602; EC 3.1.11.6]
  recJ (SP670_0670): single-stranded-DNA-specific exonuclease RecJ [K07462; EC 3.1.-.-]
  SP670_1623: single-stranded DNA-binding protein [K03111]
  SP670_1988: single-strand binding protein family [K03111]
  SP670_2172: single-strand binding protein family [K03111]
  SP670_1426: DNA polymerase III subunit alpha [K02337; EC 2.7.7.7]
  polC (SP670_0346): DNA polymerase III, alpha subunit, Gram-positive type [K03763; EC 2.7.7.7]
  dnaN (SP670_0002): DNA polymerase III, beta subunit [K02338; EC 2.7.7.7]
  SP670_1459: DNA polymerase III subunit gamma/tau [K02343; EC 2.7.7.7]
  holA (SP670_1561): DNA polymerase III, delta subunit [K02340; EC 2.7.7.7]
  SP670_1385: DNA polymerase III subunit delta [K02341; EC 2.7.7.7]
  SP670_1327: DNA polymerase III subunit epsilon [K02342; EC 2.7.7.7]
  ligA (SP670_1222): DNA ligase, NAD-dependent [K01972; EC 6.5.1.2]
  SP670_1925: modification methylase DpnIIA [K06223; EC 2.1.1.72]
